Streptomycin biosynthesis in Gardnerella vaginalis
Subsystem of 2702.468 (emmamglass/bacterialvaginosis_interactions), a genome-scale metabolic model of Gardnerella vaginalis. It holds 3 reactions and 3 genes.
The model file names no subsystems; reactions are grouped by the subsystem or pathway that their identifiers have in BiGG, VMH, KEGG or MetaCyc, so a group may be only a fragment of its pathway.
Gene identifiers with a prefix, such as gvh:HMPREF9231_0053, appear to be sequence matches in KEGG and can belong to other species.

1. Hexokinase, EC 2.7.1.1, 2.7.1.2
   D-Glucose + ATP ⇌ ADP + H+ + D-glucose-6-phosphate  (cytosol)
   Genes: gvh:HMPREF9231_0053

2. 1D-myo-inositol-3-phosphate lyase (isomerizing), EC 5.5.1.4
   6-O-phosphonato-alpha-D-glucopyranose → Inositol 3-phosphate  (cytosol)
   Genes: gva:HMPREF0424_1276

3. Myo-Inositol-1(Or 4)-Monophosphatase, EC 3.1.3.25
   Inositol 3-phosphate + H2O → Phosphate + L-Inositol  (cytosol)
   Genes: gva:HMPREF0424_0896